modelSCE_Inulinase (edkerk/pcSecYeastSpecies): Transport (part 29 of 40)
Organism: Saccharomyces cerevisiae S288C
9745 reactions and 290 genes.
The model file names no subsystems; reactions are grouped by the subsystem or pathway that their identifiers have in BiGG, VMH, KEGG or MetaCyc, so a group may be only a fragment of its pathway.

6965. YMR298W mature GLER COPI formation Arf1p Gea1p Gea2p Rer1p Erd2p Cop1p Sec26p Sec27p Sec21p Ret2p Sec28p Ret3p
   2 H2O [cytoplasm] + 2 GTP [cytoplasm] + YMR298W_mature [Golgi] -> 2 H+ [cytoplasm] + 2 phosphate [cytoplasm] + 2 GDP [cytoplasm] + YMR298W_mature_COPI_G1 [cytoplasm]

6966. YMR298W mature GLER COPI uncoating and fission Rer1p Ret2p Cop1p Sec27p Sec21p Bet1p
   YMR298W_mature_COPI_G1 [cytoplasm] -> YMR298W_mature [endoplasmic reticulum]

6967. YMR298W_mature_GLER3_final demand
   YMR298W_mature [endoplasmic reticulum] -> YMR298W_folding [endoplasmic reticulum membrane]

6968. Importing YMR301C into m
   YMR301C_peptide [cytoplasm] -> YMR301C_peptide [mitochondrion]

6969. export YMR301C subunit from m
   YMR301C_subunit [mitochondrion] -> YMR301C_subunit [cytoplasm]

6970. YMR306W_Post_translation_PSTA_sec_BIP_NEFS_complex
   45 H2O [cytoplasm] + 45 ATP [cytoplasm] + YMR306W_translocate_3 [cytoplasm] -> 45 H+ [cytoplasm] + 45 phosphate [cytoplasm] + 45 ADP [cytoplasm] + YMR306W [endoplasmic reticulum]

6971. YMR306W_M9_Survaliancecplx formation of misfoled protein_Yos9p_Hrd1p_Hrd3p
   8 Ubiquitin_for_Transfer [cytoplasm] + YMR306W_M9_misf_G5 [endoplasmic reticulum] -> 8 Ubiquitin [cytoplasm] + YMR306W_M9_misf_G6 [cytoplasm]

6972. YMR306W M9 ERAD sec Dsk2p Rad23p Png1p Uba1p complex
   YMR306W_M9_misf_G6 [cytoplasm] -> 16 N-acetyl-alpha-D-glucosamine 1-phosphate [cytoplasm] + 56 D-mannose [endoplasmic reticulum] + YMR306W_misfolding [cytoplasm]

6973. YMR306W_M8_COPII_common_ERGLA_Sec12p_Sar1p_Sec23p_Sec24p_Erv29p COPII formation
   YMR306W_M8_COP_coated [endoplasmic reticulum] -> YMR306W_M8_COP_coated [cytoplasm]

6974. YMR306W_M8_COPII_common_ERGLA_Ypt1p_Uso1p_bug1p_Bet3p_Bet5p_Trs20p_Trs23p_Trs31p_Trs33p COPII fusion
   H2O [cytoplasm] + GTP [cytoplasm] + YMR306W_M8_COP_coated [cytoplasm] -> H+ [cytoplasm] + phosphate [cytoplasm] + GDP [cytoplasm] + YMR306W_M8 [Golgi]

6975. YMR306W M8 GNG G4 mature transportFromGolgiToOthercompartment
   YMR306W_M8_GNG_G4_mature [Golgi] -> YMR306W_folding [mitochondrion]

6976. r_0005_2_complex_formation
   YMR306W_folding [mitochondrion] -> r_0005_2_complex [cytoplasm]

6977. Importing YMR313C into lp
   YMR313C_peptide [cytoplasm] -> YMR313C_peptide [lipid particle]

6978. export YMR313C subunit from lp
   YMR313C_subunit [lipid particle] -> YMR313C_subunit [cytoplasm]

6979. YMR319C_Post_translation_PSTA_sec_BIP_NEFS_complex
   14 H2O [cytoplasm] + 14 ATP [cytoplasm] + YMR319C_translocate_3 [cytoplasm] -> 14 H+ [cytoplasm] + 14 phosphate [cytoplasm] + 14 ADP [cytoplasm] + YMR319C [endoplasmic reticulum]

6980. YMR319C_Survaliancecplx formation of misfoled protein_Yos9p_Hrd1p_Hrd3p
   8 Ubiquitin_for_Transfer [cytoplasm] + YMR319C_misf_G5 [endoplasmic reticulum] -> 8 Ubiquitin [cytoplasm] + YMR319C_misf_G6 [cytoplasm]

6981. YMR319C_COPII_common_ERGLA_Sec12p_Sar1p_Sec23p_Sec24p_Erv29p COPII formation
   YMR319C_COP_coated [endoplasmic reticulum] -> YMR319C_COP_coated [cytoplasm]

6982. YMR319C_COPII_common_ERGLA_Ypt1p_Uso1p_bug1p_Bet3p_Bet5p_Trs20p_Trs23p_Trs31p_Trs33p COPII fusion
   H2O [cytoplasm] + GTP [cytoplasm] + YMR319C_COP_coated [cytoplasm] -> H+ [cytoplasm] + phosphate [cytoplasm] + GDP [cytoplasm] + YMR319C [Golgi]

6983. YMR319C mature LDSV Arf1p Sec3p Sec5p Sec6p Sec8p Sec10p Sec15p Exo70p Exo84p Sec4p Chc1p Clc1p
   H2O [cytoplasm] + GTP [cytoplasm] + YMR319C_mature [Golgi] -> H+ [cytoplasm] + phosphate [cytoplasm] + GDP [cytoplasm] + YMR319C_folding [cell envelope]

6984. r_1178_1_complex_formation
   YMR319C_folding [cell envelope] -> r_1178_1_complex [cytoplasm]

6985. Importing YNL003C into m
   YNL003C_peptide [cytoplasm] -> YNL003C_peptide [mitochondrion]

6986. export YNL003C subunit from m
   YNL003C_subunit [mitochondrion] -> YNL003C_subunit [cytoplasm]

6987. YNL029C Signal peptidase
   H2O [cytoplasm] + YNL029C_translocate_3 [cytoplasm] -> YNL029C [endoplasmic reticulum] + YNL029C_sp [endoplasmic reticulum]

6988. YNL029C_export sp to cytosol
   YNL029C_sp [endoplasmic reticulum] -> YNL029C_sp [cytoplasm]

6989. YNL029C M9 ERADM sec Sbh1p Sss1p Ssh1p Cdc48p Ubx2p Ufd1p Npl4p complex
   8 Ubiquitin_for_Transfer [cytoplasm] + YNL029C_M9_misf_G5 [endoplasmic reticulum] -> 8 Ubiquitin [cytoplasm] + YNL029C_M9_misf_G6 [cytoplasm]

6990. YNL029C M9 ERAD sec Dsk2p Rad23p Png1p Uba1p complex
   YNL029C_M9_misf_G6 [cytoplasm] -> 2 N-acetyl-alpha-D-glucosamine 1-phosphate [cytoplasm] + 7 D-mannose [endoplasmic reticulum] + YNL029C_misfolding [cytoplasm]

6991. YNL029C_M8_COPII_common_ERGLA_Sec12p_Sar1p_Sec23p_Sec24p_Erv29p COPII formation
   YNL029C_M8_COP_coated [endoplasmic reticulum] -> YNL029C_M8_COP_coated [cytoplasm]

6992. YNL029C_M8_COPII_common_ERGLA_Ypt1p_Uso1p_bug1p_Bet3p_Bet5p_Trs20p_Trs23p_Trs31p_Trs33p COPII fusion
   H2O [cytoplasm] + GTP [cytoplasm] + YNL029C_M8_COP_coated [cytoplasm] -> H+ [cytoplasm] + phosphate [cytoplasm] + GDP [cytoplasm] + YNL029C_M8 [Golgi]

6993. YNL029C M8 GNG G4 mature GLER COPI formation Arf1p Gea1p Gea2p Rer1p Erd2p Cop1p Sec26p Sec27p Sec21p Ret2p Sec28p Ret3p
   2 H2O [cytoplasm] + 2 GTP [cytoplasm] + YNL029C_M8_GNG_G4_mature [Golgi] -> 2 H+ [cytoplasm] + 2 phosphate [cytoplasm] + 2 GDP [cytoplasm] + YNL029C_M8_GNG_G4_mature_COPI_G1 [cytoplasm]

6994. YNL029C M8 GNG G4 mature GLER COPI uncoating and fission Rer1p Ret2p Cop1p Sec27p Sec21p Bet1p
   YNL029C_M8_GNG_G4_mature_COPI_G1 [cytoplasm] -> YNL029C_mature [endoplasmic reticulum]

6995. Importing YNL037C into m
   YNL037C_peptide [cytoplasm] -> YNL037C_peptide [mitochondrion]

6996. export YNL037C subunit from m
   YNL037C_subunit [mitochondrion] -> YNL037C_subunit [cytoplasm]

6997. YNL038W_Post_translation_PSTB_sec_Get1_Get2_complex
   YNL038W_translocate_2 [cytoplasm] -> YNL038W [endoplasmic reticulum]

6998. YNL038W_GPI_removes the acyl chain from the inositol_Bst1p
   YNL038W_GPI_G1 [endoplasmic reticulum] -> palmitate [endoplasmic reticulum membrane] + YNL038W_GPI_G2 [endoplasmic reticulum]

6999. YNL038W_GPI_G6_Survaliancecplx formation of misfoled protein_Yos9p_Hrd1p_Hrd3p
   8 Ubiquitin_for_Transfer [cytoplasm] + YNL038W_GPI_G6_misf_G5 [endoplasmic reticulum] -> 8 Ubiquitin [cytoplasm] + YNL038W_GPI_G6_misf_G6 [cytoplasm]

7000. YNL038W_GPI_G6_COPII_GPI_ERGLB_Sec13p_Sec31p_Sec16p_Sed4p_Sec5p_Sec17p COPII formation
   YNL038W_GPI_G6_GPI_G1_COP [endoplasmic reticulum] -> YNL038W_GPI_G6_GPI_G2_COP [cytoplasm]

7001. YNL038W_GPI_G6_COPII_GPI_ERGLB_Ypt1p_Uso1p_bug1p_Bet3p_Bet5p_Trs20p_Trs23p_Trs31p_Trs33p COPII fusion
   H2O [cytoplasm] + GTP [cytoplasm] + YNL038W_GPI_G6_GPI_G2_COP [cytoplasm] -> H+ [cytoplasm] + phosphate [cytoplasm] + GDP [cytoplasm] + YNL038W_GPI_G6 [Golgi]

7002. YNL038W GPI G6 mature transportFromGolgiToOthercompartment
   YNL038W_GPI_G6_mature [Golgi] -> YNL038W_folding [cytoplasm]

7003. YNL048W Signal peptidase
   H2O [cytoplasm] + YNL048W_translocate_3 [cytoplasm] -> YNL048W [endoplasmic reticulum] + YNL048W_sp [endoplasmic reticulum]

7004. YNL048W_export sp to cytosol
   YNL048W_sp [endoplasmic reticulum] -> YNL048W_sp [cytoplasm]

7005. YNL048W M9 ERADM sec Sbh1p Sss1p Ssh1p Cdc48p Ubx2p Ufd1p Npl4p complex
   8 Ubiquitin_for_Transfer [cytoplasm] + YNL048W_M9_misf_G5 [endoplasmic reticulum] -> 8 Ubiquitin [cytoplasm] + YNL048W_M9_misf_G6 [cytoplasm]

7006. YNL048W M9 ERAD sec Dsk2p Rad23p Png1p Uba1p complex
   YNL048W_M9_misf_G6 [cytoplasm] -> 8 N-acetyl-alpha-D-glucosamine 1-phosphate [cytoplasm] + 28 D-mannose [endoplasmic reticulum] + YNL048W_misfolding [cytoplasm]

7007. YNL048W_M8_COPII_common_ERGLA_Sec12p_Sar1p_Sec23p_Sec24p_Erv29p COPII formation
   YNL048W_M8_COP_coated [endoplasmic reticulum] -> YNL048W_M8_COP_coated [cytoplasm]

7008. YNL048W_M8_COPII_common_ERGLA_Ypt1p_Uso1p_bug1p_Bet3p_Bet5p_Trs20p_Trs23p_Trs31p_Trs33p COPII fusion
   H2O [cytoplasm] + GTP [cytoplasm] + YNL048W_M8_COP_coated [cytoplasm] -> H+ [cytoplasm] + phosphate [cytoplasm] + GDP [cytoplasm] + YNL048W_M8 [Golgi]

7009. YNL048W M8 GNG G4 mature GLER COPI formation Arf1p Gea1p Gea2p Rer1p Erd2p Cop1p Sec26p Sec27p Sec21p Ret2p Sec28p Ret3p
   2 H2O [cytoplasm] + 2 GTP [cytoplasm] + YNL048W_M8_GNG_G4_mature [Golgi] -> 2 H+ [cytoplasm] + 2 phosphate [cytoplasm] + 2 GDP [cytoplasm] + YNL048W_M8_GNG_G4_mature_COPI_G1 [cytoplasm]

7010. YNL048W M8 GNG G4 mature GLER COPI uncoating and fission Rer1p Ret2p Cop1p Sec27p Sec21p Bet1p
   YNL048W_M8_GNG_G4_mature_COPI_G1 [cytoplasm] -> YNL048W_mature [endoplasmic reticulum]

7011. YNL048W_M8_GNG_G4_mature_GLER3_final demand
   YNL048W_mature [endoplasmic reticulum] -> YNL048W_folding [endoplasmic reticulum membrane]

7012. r_4310_fwd_complex_formation
   YNL048W_folding [endoplasmic reticulum membrane] -> r_4310_fwd_complex [cytoplasm]

7013. r_4310_rvs_complex_formation
   YNL048W_folding [endoplasmic reticulum membrane] -> r_4310_rvs_complex [cytoplasm]

7014. r_4311_fwd_complex_formation
   YNL048W_folding [endoplasmic reticulum membrane] -> r_4311_fwd_complex [cytoplasm]

7015. r_4311_rvs_complex_formation
   YNL048W_folding [endoplasmic reticulum membrane] -> r_4311_rvs_complex [cytoplasm]

7016. r_4678_complex_formation
   YNL048W_folding [endoplasmic reticulum membrane] -> r_4678_complex [cytoplasm]

7017. r_4679_complex_formation
   YNL048W_folding [endoplasmic reticulum membrane] -> r_4679_complex [cytoplasm]

7018. Importing YNL052W into m
   YNL052W_peptide [cytoplasm] -> YNL052W_peptide [mitochondrion]

7019. export YNL052W subunit from m
   YNL052W_subunit [mitochondrion] -> YNL052W_subunit [cytoplasm]

7020. YNL065W_Post_translation_PSTA_sec_BIP_NEFS_complex
   15 H2O [cytoplasm] + 15 ATP [cytoplasm] + YNL065W_translocate_3 [cytoplasm] -> 15 H+ [cytoplasm] + 15 phosphate [cytoplasm] + 15 ADP [cytoplasm] + YNL065W [endoplasmic reticulum]

7021. YNL065W_Survaliancecplx formation of misfoled protein_Yos9p_Hrd1p_Hrd3p
   8 Ubiquitin_for_Transfer [cytoplasm] + YNL065W_misf_G5 [endoplasmic reticulum] -> 8 Ubiquitin [cytoplasm] + YNL065W_misf_G6 [cytoplasm]

7022. YNL065W_COPII_common_ERGLA_Sec12p_Sar1p_Sec23p_Sec24p_Erv29p COPII formation
   YNL065W_COP_coated [endoplasmic reticulum] -> YNL065W_COP_coated [cytoplasm]

7023. YNL065W_COPII_common_ERGLA_Ypt1p_Uso1p_bug1p_Bet3p_Bet5p_Trs20p_Trs23p_Trs31p_Trs33p COPII fusion
   H2O [cytoplasm] + GTP [cytoplasm] + YNL065W_COP_coated [cytoplasm] -> H+ [cytoplasm] + phosphate [cytoplasm] + GDP [cytoplasm] + YNL065W [Golgi]

7024. YNL065W mature LDSV Arf1p Sec3p Sec5p Sec6p Sec8p Sec10p Sec15p Exo70p Exo84p Sec4p Chc1p Clc1p
   H2O [cytoplasm] + GTP [cytoplasm] + YNL065W_mature [Golgi] -> H+ [cytoplasm] + phosphate [cytoplasm] + GDP [cytoplasm] + YNL065W_folding [cell envelope]

7025. r_1795_fwd_complex_formation
   YNL065W_folding [cell envelope] -> r_1795_fwd_complex [cytoplasm]

7026. r_1795_rvs_complex_formation
   YNL065W_folding [cell envelope] -> r_1795_rvs_complex [cytoplasm]

7027. r_1816_fwd_complex_formation
   YNL065W_folding [cell envelope] -> r_1816_fwd_complex [cytoplasm]

7028. r_1816_rvs_complex_formation
   YNL065W_folding [cell envelope] -> r_1816_rvs_complex [cytoplasm]

7029. r_2190_fwd_complex_formation
   YNL065W_folding [cell envelope] -> r_2190_fwd_complex [cytoplasm]

7030. r_2190_rvs_complex_formation
   YNL065W_folding [cell envelope] -> r_2190_rvs_complex [cytoplasm]

7031. r_2191_fwd_complex_formation
   YNL065W_folding [cell envelope] -> r_2191_fwd_complex [cytoplasm]

7032. r_2191_rvs_complex_formation
   YNL065W_folding [cell envelope] -> r_2191_rvs_complex [cytoplasm]

7033. r_4493_fwd_complex_formation
   YNL065W_folding [cell envelope] -> r_4493_fwd_complex [cytoplasm]

7034. r_4493_rvs_complex_formation
   YNL065W_folding [cell envelope] -> r_4493_rvs_complex [cytoplasm]

7035. Importing YNL071W into m
   YNL071W_peptide [cytoplasm] -> YNL071W_peptide [mitochondrion]

7036. export YNL071W subunit from m
   YNL071W_subunit [mitochondrion] -> YNL071W_subunit [cytoplasm]

7037. Importing YNL073W into m
   YNL073W_peptide [cytoplasm] -> YNL073W_peptide [mitochondrion]

7038. export YNL073W subunit from m
   YNL073W_subunit [mitochondrion] -> YNL073W_subunit [cytoplasm]

7039. YNL101W_Post_translation_PSTA_sec_BIP_NEFS_complex
   18 H2O [cytoplasm] + 18 ATP [cytoplasm] + YNL101W_translocate_3 [cytoplasm] -> 18 H+ [cytoplasm] + 18 phosphate [cytoplasm] + 18 ADP [cytoplasm] + YNL101W [endoplasmic reticulum]

7040. YNL101W_Survaliancecplx formation of misfoled protein_Yos9p_Hrd1p_Hrd3p
   8 Ubiquitin_for_Transfer [cytoplasm] + YNL101W_misf_G5 [endoplasmic reticulum] -> 8 Ubiquitin [cytoplasm] + YNL101W_misf_G6 [cytoplasm]

7041. YNL101W_COPII_common_ERGLA_Sec12p_Sar1p_Sec23p_Sec24p_Erv29p COPII formation
   YNL101W_COP_coated [endoplasmic reticulum] -> YNL101W_COP_coated [cytoplasm]

7042. YNL101W_COPII_common_ERGLA_Ypt1p_Uso1p_bug1p_Bet3p_Bet5p_Trs20p_Trs23p_Trs31p_Trs33p COPII fusion
   H2O [cytoplasm] + GTP [cytoplasm] + YNL101W_COP_coated [cytoplasm] -> H+ [cytoplasm] + phosphate [cytoplasm] + GDP [cytoplasm] + YNL101W [Golgi]

7043. YNL101W_mature_Direct vacuol transit pathway_Apl6p_Aps3p_Apm3p_Apl5p_Vam3p_Clc1p_Chc1p_Arf1p_Swa2p_Vps1p
   4 H2O [cytoplasm] + 4 GTP [cytoplasm] + YNL101W_mature [Golgi] -> 4 H+ [cytoplasm] + 4 phosphate [cytoplasm] + 4 GDP [cytoplasm] + YNL101W_folding [vacuolar membrane]

7044. r_1188_2_complex_formation
   YNL101W_folding [vacuolar membrane] -> r_1188_2_complex [cytoplasm]

7045. r_1198_2_complex_formation
   YNL101W_folding [vacuolar membrane] -> r_1198_2_complex [cytoplasm]

7046. r_1204_2_complex_formation
   YNL101W_folding [vacuolar membrane] -> r_1204_2_complex [cytoplasm]

7047. r_1210_2_complex_formation
   YNL101W_folding [vacuolar membrane] -> r_1210_2_complex [cytoplasm]

7048. r_1222_2_complex_formation
   YNL101W_folding [vacuolar membrane] -> r_1222_2_complex [cytoplasm]

7049. Importing YNL129W into v
   YNL129W_peptide [cytoplasm] -> YNL129W_peptide [vacuole]

7050. export YNL129W subunit from v
   YNL129W_subunit [vacuole] -> YNL129W_subunit [cytoplasm]

7051. Importing YNL130C into m
   YNL130C_peptide [cytoplasm] -> YNL130C_peptide [mitochondrion]

7052. export YNL130C subunit from m
   YNL130C_subunit [mitochondrion] -> YNL130C_subunit [cytoplasm]

7053. YNL142W Signal peptidase
   H2O [cytoplasm] + YNL142W_translocate_3 [cytoplasm] -> YNL142W [endoplasmic reticulum] + YNL142W_sp [endoplasmic reticulum]

7054. YNL142W_export sp to cytosol
   YNL142W_sp [endoplasmic reticulum] -> YNL142W_sp [cytoplasm]

7055. YNL142W_M9_Survaliancecplx formation of misfoled protein_Yos9p_Hrd1p_Hrd3p
   8 Ubiquitin_for_Transfer [cytoplasm] + YNL142W_M9_misf_G5 [endoplasmic reticulum] -> 8 Ubiquitin [cytoplasm] + YNL142W_M9_misf_G6 [cytoplasm]

7056. YNL142W M9 ERAD sec Dsk2p Rad23p Png1p Uba1p complex
   YNL142W_M9_misf_G6 [cytoplasm] -> 2 N-acetyl-alpha-D-glucosamine 1-phosphate [cytoplasm] + 7 D-mannose [endoplasmic reticulum] + YNL142W_misfolding [cytoplasm]

7057. YNL142W_M8_COPII_common_ERGLA_Sec12p_Sar1p_Sec23p_Sec24p_Erv29p COPII formation
   YNL142W_M8_COP_coated [endoplasmic reticulum] -> YNL142W_M8_COP_coated [cytoplasm]

7058. YNL142W_M8_COPII_common_ERGLA_Ypt1p_Uso1p_bug1p_Bet3p_Bet5p_Trs20p_Trs23p_Trs31p_Trs33p COPII fusion
   H2O [cytoplasm] + GTP [cytoplasm] + YNL142W_M8_COP_coated [cytoplasm] -> H+ [cytoplasm] + phosphate [cytoplasm] + GDP [cytoplasm] + YNL142W_M8 [Golgi]

7059. YNL142W M8 GNG G4 mature LDSV Arf1p Sec3p Sec5p Sec6p Sec8p Sec10p Sec15p Exo70p Exo84p Sec4p Chc1p Clc1p
   H2O [cytoplasm] + GTP [cytoplasm] + YNL142W_M8_GNG_G4_mature [Golgi] -> H+ [cytoplasm] + phosphate [cytoplasm] + GDP [cytoplasm] + YNL142W_folding [cell envelope]

7060. r_1115_3_fwd_complex_formation
   3 YNL142W_folding [cell envelope] -> r_1115_3_fwd_complex [cytoplasm]

7061. r_1115_3_rvs_complex_formation
   3 YNL142W_folding [cell envelope] -> r_1115_3_rvs_complex [cytoplasm]

7062. Importing YNL169C into m
   YNL169C_peptide [cytoplasm] -> YNL169C_peptide [mitochondrion]

7063. export YNL169C subunit from m
   YNL169C_subunit [mitochondrion] -> YNL169C_subunit [cytoplasm]

7064. YNL192W_Post_translation_PSTA_sec_BIP_NEFS_complex
   28 H2O [cytoplasm] + 28 ATP [cytoplasm] + YNL192W_translocate_3 [cytoplasm] -> 28 H+ [cytoplasm] + 28 phosphate [cytoplasm] + 28 ADP [cytoplasm] + YNL192W [endoplasmic reticulum]

7065. YNL192W_Survaliancecplx formation of misfoled protein_Yos9p_Hrd1p_Hrd3p
   8 Ubiquitin_for_Transfer [cytoplasm] + YNL192W_misf_G5 [endoplasmic reticulum] -> 8 Ubiquitin [cytoplasm] + YNL192W_misf_G6 [cytoplasm]

7066. YNL192W_COPII_common_ERGLA_Sec12p_Sar1p_Sec23p_Sec24p_Erv29p COPII formation
   YNL192W_COP_coated [endoplasmic reticulum] -> YNL192W_COP_coated [cytoplasm]

7067. YNL192W_COPII_common_ERGLA_Ypt1p_Uso1p_bug1p_Bet3p_Bet5p_Trs20p_Trs23p_Trs31p_Trs33p COPII fusion
   H2O [cytoplasm] + GTP [cytoplasm] + YNL192W_COP_coated [cytoplasm] -> H+ [cytoplasm] + phosphate [cytoplasm] + GDP [cytoplasm] + YNL192W [Golgi]

7068. YNL192W mature LDSV Arf1p Sec3p Sec5p Sec6p Sec8p Sec10p Sec15p Exo70p Exo84p Sec4p Chc1p Clc1p
   H2O [cytoplasm] + GTP [cytoplasm] + YNL192W_mature [Golgi] -> H+ [cytoplasm] + phosphate [cytoplasm] + GDP [cytoplasm] + YNL192W_folding [cell envelope]

7069. r_0272_3_complex_formation
   YNL192W_folding [cell envelope] -> r_0272_3_complex [cytoplasm]

7070. Importing YNL202W into p
   YNL202W_peptide [cytoplasm] -> YNL202W_peptide [peroxisome]

7071. export YNL202W subunit from p
   YNL202W_subunit [peroxisome] -> YNL202W_subunit [cytoplasm]

7072. YNL219C Signal peptidase
   H2O [cytoplasm] + YNL219C_translocate_3 [cytoplasm] -> YNL219C [endoplasmic reticulum] + YNL219C_sp [endoplasmic reticulum]

7073. YNL219C_export sp to cytosol
   YNL219C_sp [endoplasmic reticulum] -> YNL219C_sp [cytoplasm]

7074. YNL219C_ERADM_sec_Sbh1p_Sss1p_Ssh1p_Cdc48p_Ubx2p_Ufd1p_Npl4p_complex
   8 Ubiquitin_for_Transfer [cytoplasm] + YNL219C_misf_G5 [endoplasmic reticulum] -> 8 Ubiquitin [cytoplasm] + YNL219C_misf_G6 [cytoplasm]

7075. YNL219C_COPII_common_ERGLA_Sec12p_Sar1p_Sec23p_Sec24p_Erv29p COPII formation
   YNL219C_COP_coated [endoplasmic reticulum] -> YNL219C_COP_coated [cytoplasm]

7076. YNL219C_COPII_common_ERGLA_Ypt1p_Uso1p_bug1p_Bet3p_Bet5p_Trs20p_Trs23p_Trs31p_Trs33p COPII fusion
   H2O [cytoplasm] + GTP [cytoplasm] + YNL219C_COP_coated [cytoplasm] -> H+ [cytoplasm] + phosphate [cytoplasm] + GDP [cytoplasm] + YNL219C [Golgi]

7077. YNL219C mature GLER COPI formation Arf1p Gea1p Gea2p Rer1p Erd2p Cop1p Sec26p Sec27p Sec21p Ret2p Sec28p Ret3p
   2 H2O [cytoplasm] + 2 GTP [cytoplasm] + YNL219C_mature [Golgi] -> 2 H+ [cytoplasm] + 2 phosphate [cytoplasm] + 2 GDP [cytoplasm] + YNL219C_mature_COPI_G1 [cytoplasm]

7078. YNL219C mature GLER COPI uncoating and fission Rer1p Ret2p Cop1p Sec27p Sec21p Bet1p
   YNL219C_mature_COPI_G1 [cytoplasm] -> YNL219C_mature [endoplasmic reticulum]

7079. YNL219C_mature_GLER3_final demand
   YNL219C_mature [endoplasmic reticulum] -> YNL219C_folding [endoplasmic reticulum membrane]

7080. r_4313_fwd_complex_formation
   YNL219C_folding [endoplasmic reticulum membrane] -> r_4313_fwd_complex [cytoplasm]

7081. r_4313_rvs_complex_formation
   YNL219C_folding [endoplasmic reticulum membrane] -> r_4313_rvs_complex [cytoplasm]

7082. r_4314_fwd_complex_formation
   YNL219C_folding [endoplasmic reticulum membrane] -> r_4314_fwd_complex [cytoplasm]

7083. r_4314_rvs_complex_formation
   YNL219C_folding [endoplasmic reticulum membrane] -> r_4314_rvs_complex [cytoplasm]

7084. r_4683_fwd_complex_formation
   YNL219C_folding [endoplasmic reticulum membrane] -> r_4683_fwd_complex [cytoplasm]

7085. r_4683_rvs_complex_formation
   YNL219C_folding [endoplasmic reticulum membrane] -> r_4683_rvs_complex [cytoplasm]

7086. r_4685_fwd_complex_formation
   YNL219C_folding [endoplasmic reticulum membrane] -> r_4685_fwd_complex [cytoplasm]

7087. r_4685_rvs_complex_formation
   YNL219C_folding [endoplasmic reticulum membrane] -> r_4685_rvs_complex [cytoplasm]

7088. Importing YNL256W into m
   YNL256W_peptide [cytoplasm] -> YNL256W_peptide [mitochondrion]

7089. export YNL256W subunit from m
   YNL256W_subunit [mitochondrion] -> YNL256W_subunit [cytoplasm]

7090. Importing YNL267W into n
   YNL267W_peptide [cytoplasm] -> YNL267W_peptide [nucleus]

7091. export YNL267W subunit from n
   YNL267W_subunit [nucleus] -> YNL267W_subunit [cytoplasm]

7092. YNL268W_Post_translation_PSTA_sec_BIP_NEFS_complex
   15 H2O [cytoplasm] + 15 ATP [cytoplasm] + YNL268W_translocate_3 [cytoplasm] -> 15 H+ [cytoplasm] + 15 phosphate [cytoplasm] + 15 ADP [cytoplasm] + YNL268W [endoplasmic reticulum]

7093. YNL268W_Survaliancecplx formation of misfoled protein_Yos9p_Hrd1p_Hrd3p
   8 Ubiquitin_for_Transfer [cytoplasm] + YNL268W_misf_G5 [endoplasmic reticulum] -> 8 Ubiquitin [cytoplasm] + YNL268W_misf_G6 [cytoplasm]

7094. YNL268W_COPII_common_ERGLA_Sec12p_Sar1p_Sec23p_Sec24p_Erv29p COPII formation
   YNL268W_COP_coated [endoplasmic reticulum] -> YNL268W_COP_coated [cytoplasm]

7095. YNL268W_COPII_common_ERGLA_Ypt1p_Uso1p_bug1p_Bet3p_Bet5p_Trs20p_Trs23p_Trs31p_Trs33p COPII fusion
   H2O [cytoplasm] + GTP [cytoplasm] + YNL268W_COP_coated [cytoplasm] -> H+ [cytoplasm] + phosphate [cytoplasm] + GDP [cytoplasm] + YNL268W [Golgi]

7096. YNL268W mature LDSV Arf1p Sec3p Sec5p Sec6p Sec8p Sec10p Sec15p Exo70p Exo84p Sec4p Chc1p Clc1p
   H2O [cytoplasm] + GTP [cytoplasm] + YNL268W_mature [Golgi] -> H+ [cytoplasm] + phosphate [cytoplasm] + GDP [cytoplasm] + YNL268W_folding [cell envelope]

7097. r_1213_2_fwd_complex_formation
   YNL268W_folding [cell envelope] -> r_1213_2_fwd_complex [cytoplasm]

7098. r_1213_2_rvs_complex_formation
   YNL268W_folding [cell envelope] -> r_1213_2_rvs_complex [cytoplasm]

7099. YNL270C_Post_translation_PSTA_sec_BIP_NEFS_complex
   14 H2O [cytoplasm] + 14 ATP [cytoplasm] + YNL270C_translocate_3 [cytoplasm] -> 14 H+ [cytoplasm] + 14 phosphate [cytoplasm] + 14 ADP [cytoplasm] + YNL270C [endoplasmic reticulum]

7100. YNL270C_Survaliancecplx formation of misfoled protein_Yos9p_Hrd1p_Hrd3p
   8 Ubiquitin_for_Transfer [cytoplasm] + YNL270C_misf_G5 [endoplasmic reticulum] -> 8 Ubiquitin [cytoplasm] + YNL270C_misf_G6 [cytoplasm]

7101. YNL270C_COPII_common_ERGLA_Sec12p_Sar1p_Sec23p_Sec24p_Erv29p COPII formation
   YNL270C_COP_coated [endoplasmic reticulum] -> YNL270C_COP_coated [cytoplasm]

7102. YNL270C_COPII_common_ERGLA_Ypt1p_Uso1p_bug1p_Bet3p_Bet5p_Trs20p_Trs23p_Trs31p_Trs33p COPII fusion
   H2O [cytoplasm] + GTP [cytoplasm] + YNL270C_COP_coated [cytoplasm] -> H+ [cytoplasm] + phosphate [cytoplasm] + GDP [cytoplasm] + YNL270C [Golgi]

7103. YNL270C mature LDSV Arf1p Sec3p Sec5p Sec6p Sec8p Sec10p Sec15p Exo70p Exo84p Sec4p Chc1p Clc1p
   H2O [cytoplasm] + GTP [cytoplasm] + YNL270C_mature [Golgi] -> H+ [cytoplasm] + phosphate [cytoplasm] + GDP [cytoplasm] + YNL270C_folding [cell envelope]

7104. r_1184_3_fwd_complex_formation
   YNL270C_folding [cell envelope] -> r_1184_3_fwd_complex [cytoplasm]

7105. r_1184_3_rvs_complex_formation
   YNL270C_folding [cell envelope] -> r_1184_3_rvs_complex [cytoplasm]

7106. YNL275W_Post_translation_PSTA_sec_BIP_NEFS_complex
   14 H2O [cytoplasm] + 14 ATP [cytoplasm] + YNL275W_translocate_3 [cytoplasm] -> 14 H+ [cytoplasm] + 14 phosphate [cytoplasm] + 14 ADP [cytoplasm] + YNL275W [endoplasmic reticulum]

7107. YNL275W_Survaliancecplx formation of misfoled protein_Yos9p_Hrd1p_Hrd3p
   8 Ubiquitin_for_Transfer [cytoplasm] + YNL275W_misf_G5 [endoplasmic reticulum] -> 8 Ubiquitin [cytoplasm] + YNL275W_misf_G6 [cytoplasm]

7108. YNL275W_COPII_common_ERGLA_Sec12p_Sar1p_Sec23p_Sec24p_Erv29p COPII formation
   YNL275W_COP_coated [endoplasmic reticulum] -> YNL275W_COP_coated [cytoplasm]

7109. YNL275W_COPII_common_ERGLA_Ypt1p_Uso1p_bug1p_Bet3p_Bet5p_Trs20p_Trs23p_Trs31p_Trs33p COPII fusion
   H2O [cytoplasm] + GTP [cytoplasm] + YNL275W_COP_coated [cytoplasm] -> H+ [cytoplasm] + phosphate [cytoplasm] + GDP [cytoplasm] + YNL275W [Golgi]

7110. YNL275W mature LDSV Arf1p Sec3p Sec5p Sec6p Sec8p Sec10p Sec15p Exo70p Exo84p Sec4p Chc1p Clc1p
   H2O [cytoplasm] + GTP [cytoplasm] + YNL275W_mature [Golgi] -> H+ [cytoplasm] + phosphate [cytoplasm] + GDP [cytoplasm] + YNL275W_folding [cell envelope]

7111. r_4588_fwd_complex_formation
   YNL275W_folding [cell envelope] -> r_4588_fwd_complex [cytoplasm]

7112. r_4588_rvs_complex_formation
   YNL275W_folding [cell envelope] -> r_4588_rvs_complex [cytoplasm]

7113. YNL280C_Post_translation_PSTA_sec_BIP_NEFS_complex
   11 H2O [cytoplasm] + 11 ATP [cytoplasm] + YNL280C_translocate_3 [cytoplasm] -> 11 H+ [cytoplasm] + 11 phosphate [cytoplasm] + 11 ADP [cytoplasm] + YNL280C [endoplasmic reticulum]

7114. YNL280C_ERADM_sec_Sbh1p_Sss1p_Ssh1p_Cdc48p_Ubx2p_Ufd1p_Npl4p_complex
   8 Ubiquitin_for_Transfer [cytoplasm] + YNL280C_misf_G5 [endoplasmic reticulum] -> 8 Ubiquitin [cytoplasm] + YNL280C_misf_G6 [cytoplasm]

7115. YNL280C_COPII_common_ERGLA_Sec12p_Sar1p_Sec23p_Sec24p_Erv29p COPII formation
   YNL280C_COP_coated [endoplasmic reticulum] -> YNL280C_COP_coated [cytoplasm]

7116. YNL280C_COPII_common_ERGLA_Ypt1p_Uso1p_bug1p_Bet3p_Bet5p_Trs20p_Trs23p_Trs31p_Trs33p COPII fusion
   H2O [cytoplasm] + GTP [cytoplasm] + YNL280C_COP_coated [cytoplasm] -> H+ [cytoplasm] + phosphate [cytoplasm] + GDP [cytoplasm] + YNL280C [Golgi]

7117. YNL280C mature GLER COPI formation Arf1p Gea1p Gea2p Rer1p Erd2p Cop1p Sec26p Sec27p Sec21p Ret2p Sec28p Ret3p
   2 H2O [cytoplasm] + 2 GTP [cytoplasm] + YNL280C_mature [Golgi] -> 2 H+ [cytoplasm] + 2 phosphate [cytoplasm] + 2 GDP [cytoplasm] + YNL280C_mature_COPI_G1 [cytoplasm]

7118. YNL280C mature GLER COPI uncoating and fission Rer1p Ret2p Cop1p Sec27p Sec21p Bet1p
   YNL280C_mature_COPI_G1 [cytoplasm] -> YNL280C_mature [endoplasmic reticulum]

7119. Importing YNL292W into n
   YNL292W_peptide [cytoplasm] -> YNL292W_peptide [nucleus]

7120. export YNL292W subunit from n
   YNL292W_subunit [nucleus] -> YNL292W_subunit [cytoplasm]

7121. Importing YNL315C into m
   YNL315C_peptide [cytoplasm] -> YNL315C_peptide [mitochondrion]

7122. export YNL315C subunit from m
   YNL315C_subunit [mitochondrion] -> YNL315C_subunit [cytoplasm]

7123. YNL318C_Post_translation_PSTA_sec_BIP_NEFS_complex
   14 H2O [cytoplasm] + 14 ATP [cytoplasm] + YNL318C_translocate_3 [cytoplasm] -> 14 H+ [cytoplasm] + 14 phosphate [cytoplasm] + 14 ADP [cytoplasm] + YNL318C [endoplasmic reticulum]

7124. YNL318C_Survaliancecplx formation of misfoled protein_Yos9p_Hrd1p_Hrd3p
   8 Ubiquitin_for_Transfer [cytoplasm] + YNL318C_misf_G5 [endoplasmic reticulum] -> 8 Ubiquitin [cytoplasm] + YNL318C_misf_G6 [cytoplasm]

7125. YNL318C_COPII_common_ERGLA_Sec12p_Sar1p_Sec23p_Sec24p_Erv29p COPII formation
   YNL318C_COP_coated [endoplasmic reticulum] -> YNL318C_COP_coated [cytoplasm]

7126. YNL318C_COPII_common_ERGLA_Ypt1p_Uso1p_bug1p_Bet3p_Bet5p_Trs20p_Trs23p_Trs31p_Trs33p COPII fusion
   H2O [cytoplasm] + GTP [cytoplasm] + YNL318C_COP_coated [cytoplasm] -> H+ [cytoplasm] + phosphate [cytoplasm] + GDP [cytoplasm] + YNL318C [Golgi]

7127. YNL318C mature LDSV Arf1p Sec3p Sec5p Sec6p Sec8p Sec10p Sec15p Exo70p Exo84p Sec4p Chc1p Clc1p
   H2O [cytoplasm] + GTP [cytoplasm] + YNL318C_mature [Golgi] -> H+ [cytoplasm] + phosphate [cytoplasm] + GDP [cytoplasm] + YNL318C_folding [cell envelope]

7128. r_1135_5_complex_formation
   YNL318C_folding [cell envelope] -> r_1135_5_complex [cytoplasm]

7129. YNL325C_Post_translation_PSTA_sec_BIP_NEFS_complex
   22 H2O [cytoplasm] + 22 ATP [cytoplasm] + YNL325C_translocate_3 [cytoplasm] -> 22 H+ [cytoplasm] + 22 phosphate [cytoplasm] + 22 ADP [cytoplasm] + YNL325C [endoplasmic reticulum]

7130. YNL325C_Survaliancecplx formation of misfoled protein_Yos9p_Hrd1p_Hrd3p
   8 Ubiquitin_for_Transfer [cytoplasm] + YNL325C_misf_G5 [endoplasmic reticulum] -> 8 Ubiquitin [cytoplasm] + YNL325C_misf_G6 [cytoplasm]

7131. YNL325C_COPII_common_ERGLA_Sec12p_Sar1p_Sec23p_Sec24p_Erv29p COPII formation
   YNL325C_COP_coated [endoplasmic reticulum] -> YNL325C_COP_coated [cytoplasm]

7132. YNL325C_COPII_common_ERGLA_Ypt1p_Uso1p_bug1p_Bet3p_Bet5p_Trs20p_Trs23p_Trs31p_Trs33p COPII fusion
   H2O [cytoplasm] + GTP [cytoplasm] + YNL325C_COP_coated [cytoplasm] -> H+ [cytoplasm] + phosphate [cytoplasm] + GDP [cytoplasm] + YNL325C [Golgi]

7133. YNL325C_mature_Direct vacuol transit pathway_Apl6p_Aps3p_Apm3p_Apl5p_Vam3p_Clc1p_Chc1p_Arf1p_Swa2p_Vps1p
   4 H2O [cytoplasm] + 4 GTP [cytoplasm] + YNL325C_mature [Golgi] -> 4 H+ [cytoplasm] + 4 phosphate [cytoplasm] + 4 GDP [cytoplasm] + YNL325C_folding [vacuolar membrane]

7134. Importing YNR001C into m
   YNR001C_peptide [cytoplasm] -> YNR001C_peptide [mitochondrion]

7135. export YNR001C subunit from m
   YNR001C_subunit [mitochondrion] -> YNR001C_subunit [cytoplasm]

7136. YNR008W_Post_translation_PSTA_sec_BIP_NEFS_complex
   17 H2O [cytoplasm] + 17 ATP [cytoplasm] + YNR008W_translocate_3 [cytoplasm] -> 17 H+ [cytoplasm] + 17 phosphate [cytoplasm] + 17 ADP [cytoplasm] + YNR008W [endoplasmic reticulum]

7137. YNR008W_ERADM_sec_Sbh1p_Sss1p_Ssh1p_Cdc48p_Ubx2p_Ufd1p_Npl4p_complex
   8 Ubiquitin_for_Transfer [cytoplasm] + YNR008W_misf_G5 [endoplasmic reticulum] -> 8 Ubiquitin [cytoplasm] + YNR008W_misf_G6 [cytoplasm]

7138. YNR008W_COPII_common_ERGLA_Sec12p_Sar1p_Sec23p_Sec24p_Erv29p COPII formation
   YNR008W_COP_coated [endoplasmic reticulum] -> YNR008W_COP_coated [cytoplasm]

7139. YNR008W_COPII_common_ERGLA_Ypt1p_Uso1p_bug1p_Bet3p_Bet5p_Trs20p_Trs23p_Trs31p_Trs33p COPII fusion
   H2O [cytoplasm] + GTP [cytoplasm] + YNR008W_COP_coated [cytoplasm] -> H+ [cytoplasm] + phosphate [cytoplasm] + GDP [cytoplasm] + YNR008W [Golgi]

7140. YNR008W mature GLER COPI formation Arf1p Gea1p Gea2p Rer1p Erd2p Cop1p Sec26p Sec27p Sec21p Ret2p Sec28p Ret3p
   2 H2O [cytoplasm] + 2 GTP [cytoplasm] + YNR008W_mature [Golgi] -> 2 H+ [cytoplasm] + 2 phosphate [cytoplasm] + 2 GDP [cytoplasm] + YNR008W_mature_COPI_G1 [cytoplasm]

7141. YNR008W mature GLER COPI uncoating and fission Rer1p Ret2p Cop1p Sec27p Sec21p Bet1p
   YNR008W_mature_COPI_G1 [cytoplasm] -> YNR008W_mature [endoplasmic reticulum]

7142. YNR013C_Post_translation_PSTA_sec_BIP_NEFS_complex
   22 H2O [cytoplasm] + 22 ATP [cytoplasm] + YNR013C_translocate_3 [cytoplasm] -> 22 H+ [cytoplasm] + 22 phosphate [cytoplasm] + 22 ADP [cytoplasm] + YNR013C [endoplasmic reticulum]

7143. YNR013C_Survaliancecplx formation of misfoled protein_Yos9p_Hrd1p_Hrd3p
   8 Ubiquitin_for_Transfer [cytoplasm] + YNR013C_misf_G5 [endoplasmic reticulum] -> 8 Ubiquitin [cytoplasm] + YNR013C_misf_G6 [cytoplasm]

7144. YNR013C_COPII_common_ERGLA_Sec12p_Sar1p_Sec23p_Sec24p_Erv29p COPII formation
   YNR013C_COP_coated [endoplasmic reticulum] -> YNR013C_COP_coated [cytoplasm]

7145. YNR013C_COPII_common_ERGLA_Ypt1p_Uso1p_bug1p_Bet3p_Bet5p_Trs20p_Trs23p_Trs31p_Trs33p COPII fusion
   H2O [cytoplasm] + GTP [cytoplasm] + YNR013C_COP_coated [cytoplasm] -> H+ [cytoplasm] + phosphate [cytoplasm] + GDP [cytoplasm] + YNR013C [Golgi]

7146. YNR013C_mature_Direct vacuol transit pathway_Apl6p_Aps3p_Apm3p_Apl5p_Vam3p_Clc1p_Chc1p_Arf1p_Swa2p_Vps1p
   4 H2O [cytoplasm] + 4 GTP [cytoplasm] + YNR013C_mature [Golgi] -> 4 H+ [cytoplasm] + 4 phosphate [cytoplasm] + 4 GDP [cytoplasm] + YNR013C_folding [vacuolar membrane]

7147. r_1244_5_fwd_complex_formation
   YNR013C_folding [vacuolar membrane] -> r_1244_5_fwd_complex [cytoplasm]

7148. r_1244_5_rvs_complex_formation
   YNR013C_folding [vacuolar membrane] -> r_1244_5_rvs_complex [cytoplasm]

7149. r_2008_fwd_complex_formation
   YNR013C_folding [vacuolar membrane] -> r_2008_fwd_complex [cytoplasm]

7150. r_2008_rvs_complex_formation
   YNR013C_folding [vacuolar membrane] -> r_2008_rvs_complex [cytoplasm]

7151. r_3649_fwd_complex_formation
   YNR013C_folding [vacuolar membrane] -> r_3649_fwd_complex [cytoplasm]

7152. r_3649_rvs_complex_formation
   YNR013C_folding [vacuolar membrane] -> r_3649_rvs_complex [cytoplasm]

7153. YNR016C_Post_translation_PSTA_sec_BIP_NEFS_complex
   56 H2O [cytoplasm] + 56 ATP [cytoplasm] + YNR016C_translocate_3 [cytoplasm] -> 56 H+ [cytoplasm] + 56 phosphate [cytoplasm] + 56 ADP [cytoplasm] + YNR016C [endoplasmic reticulum]

7154. YNR016C_Survaliancecplx formation of misfoled protein_Yos9p_Hrd1p_Hrd3p
   8 Ubiquitin_for_Transfer [cytoplasm] + YNR016C_misf_G5 [endoplasmic reticulum] -> 8 Ubiquitin [cytoplasm] + YNR016C_misf_G6 [cytoplasm]

7155. YNR016C_COPII_common_ERGLA_Sec12p_Sar1p_Sec23p_Sec24p_Erv29p COPII formation
   YNR016C_COP_coated [endoplasmic reticulum] -> YNR016C_COP_coated [cytoplasm]

7156. YNR016C_COPII_common_ERGLA_Ypt1p_Uso1p_bug1p_Bet3p_Bet5p_Trs20p_Trs23p_Trs31p_Trs33p COPII fusion
   H2O [cytoplasm] + GTP [cytoplasm] + YNR016C_COP_coated [cytoplasm] -> H+ [cytoplasm] + phosphate [cytoplasm] + GDP [cytoplasm] + YNR016C [Golgi]

7157. YNR016C mature GLER COPI formation Arf1p Gea1p Gea2p Rer1p Erd2p Cop1p Sec26p Sec27p Sec21p Ret2p Sec28p Ret3p
   2 H2O [cytoplasm] + 2 GTP [cytoplasm] + YNR016C_mature [Golgi] -> 2 H+ [cytoplasm] + 2 phosphate [cytoplasm] + 2 GDP [cytoplasm] + YNR016C_mature_COPI_G1 [cytoplasm]

7158. YNR016C mature GLER COPI uncoating and fission Rer1p Ret2p Cop1p Sec27p Sec21p Bet1p
   YNR016C_mature_COPI_G1 [cytoplasm] -> YNR016C_mature [endoplasmic reticulum]

7159. YNR016C_mature_GLER3_final demand
   YNR016C_mature [endoplasmic reticulum] -> YNR016C_folding [endoplasmic reticulum membrane]

7160. r_0109_complex_formation
   2 YNR016C_folding [endoplasmic reticulum membrane] + YDL141W_folding [cytoplasm] -> r_0109_complex [cytoplasm]

7161. YNR019W_Post_translation_PSTA_sec_BIP_NEFS_complex
   16 H2O [cytoplasm] + 16 ATP [cytoplasm] + YNR019W_translocate_3 [cytoplasm] -> 16 H+ [cytoplasm] + 16 phosphate [cytoplasm] + 16 ADP [cytoplasm] + YNR019W [endoplasmic reticulum]

7162. YNR019W_ERADM_sec_Sbh1p_Sss1p_Ssh1p_Cdc48p_Ubx2p_Ufd1p_Npl4p_complex
   8 Ubiquitin_for_Transfer [cytoplasm] + YNR019W_misf_G5 [endoplasmic reticulum] -> 8 Ubiquitin [cytoplasm] + YNR019W_misf_G6 [cytoplasm]

7163. YNR019W_COPII_common_ERGLA_Sec12p_Sar1p_Sec23p_Sec24p_Erv29p COPII formation
   YNR019W_COP_coated [endoplasmic reticulum] -> YNR019W_COP_coated [cytoplasm]

7164. YNR019W_COPII_common_ERGLA_Ypt1p_Uso1p_bug1p_Bet3p_Bet5p_Trs20p_Trs23p_Trs31p_Trs33p COPII fusion
   H2O [cytoplasm] + GTP [cytoplasm] + YNR019W_COP_coated [cytoplasm] -> H+ [cytoplasm] + phosphate [cytoplasm] + GDP [cytoplasm] + YNR019W [Golgi]

7165. YNR019W mature GLER COPI formation Arf1p Gea1p Gea2p Rer1p Erd2p Cop1p Sec26p Sec27p Sec21p Ret2p Sec28p Ret3p
   2 H2O [cytoplasm] + 2 GTP [cytoplasm] + YNR019W_mature [Golgi] -> 2 H+ [cytoplasm] + 2 phosphate [cytoplasm] + 2 GDP [cytoplasm] + YNR019W_mature_COPI_G1 [cytoplasm]

7166. YNR019W mature GLER COPI uncoating and fission Rer1p Ret2p Cop1p Sec27p Sec21p Bet1p
   YNR019W_mature_COPI_G1 [cytoplasm] -> YNR019W_mature [endoplasmic reticulum]

7167. YNR019W_mature_GLER3_final demand
   YNR019W_mature [endoplasmic reticulum] -> YNR019W_folding [endoplasmic reticulum membrane]

7168. r_0127_2_fwd_complex_formation
   YNR019W_folding [endoplasmic reticulum membrane] -> r_0127_2_fwd_complex [cytoplasm]

7169. r_0127_2_rvs_complex_formation
   YNR019W_folding [endoplasmic reticulum membrane] -> r_0127_2_rvs_complex [cytoplasm]

7170. r_0132_2_fwd_complex_formation
   YNR019W_folding [endoplasmic reticulum membrane] -> r_0132_2_fwd_complex [cytoplasm]

7171. r_0132_2_rvs_complex_formation
   YNR019W_folding [endoplasmic reticulum membrane] -> r_0132_2_rvs_complex [cytoplasm]

7172. r_2368_2_complex_formation
   YNR019W_folding [endoplasmic reticulum membrane] -> r_2368_2_complex [cytoplasm]

7173. r_2369_2_complex_formation
   YNR019W_folding [endoplasmic reticulum membrane] -> r_2369_2_complex [cytoplasm]

7174. r_2370_2_complex_formation
   YNR019W_folding [endoplasmic reticulum membrane] -> r_2370_2_complex [cytoplasm]

7175. r_2371_2_complex_formation
   YNR019W_folding [endoplasmic reticulum membrane] -> r_2371_2_complex [cytoplasm]

7176. r_2372_2_complex_formation
   YNR019W_folding [endoplasmic reticulum membrane] -> r_2372_2_complex [cytoplasm]

7177. r_2373_2_complex_formation
   YNR019W_folding [endoplasmic reticulum membrane] -> r_2373_2_complex [cytoplasm]

7178. r_2374_2_complex_formation
   YNR019W_folding [endoplasmic reticulum membrane] -> r_2374_2_complex [cytoplasm]

7179. r_2375_2_complex_formation
   YNR019W_folding [endoplasmic reticulum membrane] -> r_2375_2_complex [cytoplasm]

7180. r_2376_2_complex_formation
   YNR019W_folding [endoplasmic reticulum membrane] -> r_2376_2_complex [cytoplasm]

7181. r_2377_2_complex_formation
   YNR019W_folding [endoplasmic reticulum membrane] -> r_2377_2_complex [cytoplasm]

7182. r_2378_2_complex_formation
   YNR019W_folding [endoplasmic reticulum membrane] -> r_2378_2_complex [cytoplasm]

7183. r_2379_2_complex_formation
   YNR019W_folding [endoplasmic reticulum membrane] -> r_2379_2_complex [cytoplasm]

7184. r_2380_2_complex_formation
   YNR019W_folding [endoplasmic reticulum membrane] -> r_2380_2_complex [cytoplasm]

7185. r_2381_2_complex_formation
   YNR019W_folding [endoplasmic reticulum membrane] -> r_2381_2_complex [cytoplasm]

7186. r_2382_2_complex_formation
   YNR019W_folding [endoplasmic reticulum membrane] -> r_2382_2_complex [cytoplasm]

7187. r_2383_2_complex_formation
   YNR019W_folding [endoplasmic reticulum membrane] -> r_2383_2_complex [cytoplasm]

7188. r_2384_2_complex_formation
   YNR019W_folding [endoplasmic reticulum membrane] -> r_2384_2_complex [cytoplasm]

7189. r_2385_2_complex_formation
   YNR019W_folding [endoplasmic reticulum membrane] -> r_2385_2_complex [cytoplasm]

7190. r_2386_2_complex_formation
   YNR019W_folding [endoplasmic reticulum membrane] -> r_2386_2_complex [cytoplasm]

7191. r_2387_2_complex_formation
   YNR019W_folding [endoplasmic reticulum membrane] -> r_2387_2_complex [cytoplasm]